4-nitrotoluene degradation I in an organism or community that the file does not name
Subsystem of GCA_900475675.1 (dienerlab/2026_strain_course), a genome-scale metabolic model of an organism or community that the file does not name. It holds 5 reactions and 3 genes.

- H2O + NAD + Benzaldehyde <=> 2 H+ + NADH + Benzoate in the cytosol. Benzaldehyde:NAD+ oxidoreductase (EC 1.2.1.28), encoded by LS483403_1_545.
- H2O + NAD + Gentisate aldehyde <=> 2 H+ + NADH + Gentisate in the cytosol. Gentisate aldehyde:NAD+ oxidoreductase (EC 1.2.1.29), encoded by LS483403_1_545.
- H2O + NAD + 4-Hydroxyphenylacetaldehyde <=> 2 H+ + NADH + 4-Hydroxyphenylacetate in the cytosol. 4-Hydroxyphenylacetaldehyde:NAD+ oxidoreductase (EC 1.2.1.5), encoded by LS483403_1_545.
- H2O + NAD + Protocatechuatealdehyde <=> 2 H+ + NADH + Homoprotocatechuate in the cytosol. 3,4-Dihydroxyphenylacetaldehyde:NAD+ oxidoreductase (EC 1.2.1.3), encoded by LS483403_1_204 or LS483403_1_545 or LS483403_1_648.
- H2O + NAD + Cuminaldehyde <=> 2 H+ + NADH + p-Cumate in the cytosol. p-cumic aldehyde:NAD+ oxidoreductase (EC 1.2.1.29), encoded by LS483403_1_545.

Genes: LS483403_1_545, LS483403_1_204, LS483403_1_648